SRR9275493.asm1 (Gibbons-Lab/2021_microbiome_course_data): Glycine, serine and threonine metabolism
Organism: an organism or community that the file does not name
7 reactions and 8 genes.
The model file names no subsystems; reactions are grouped by the subsystem or pathway that their identifiers have in BiGG, VMH, KEGG or MetaCyc, so a group may be only a fragment of its pathway.

- Choline + NADP+ → Betaine aldehyde + H+ + NADPH in the cytosol. CHOLD3, encoded by k141_84_118 or k141_84_24.
- L-2,4-Diaminobutanoate + 2-Oxoglutarate + H+ → L-Aspartate 4-semialdehyde + L-Glutamate in the cytosol. DABAAT (EC 2.6.1.76), encoded by k141_260_27. Rhea 11160, 11161; KEGG R06977; MetaNetX MNXR97074.
- Glycine + H+ + Lipoylprotein S2X → S Aminomethyldihydrolipoylprotein CH6NS2X + CO2 in the cytosol. Glycine-cleavage complex (EC 1.4.4.2), encoded by k141_226_53 or (k141_226_53 and k141_84_72). KEGG R03425; MetaNetX MNXR100067.
- 2-Oxobutanoate + CoA + NAD+ → CO2 + NADH + Propanoyl-CoA in the cytosol. 2-Oxobutanoate dehydrogenase, cytosolic, encoded by k141_187_81 or k141_84_72. Rhea 33223, 33224; MetaNetX MNXR102133.
- L-Serine → 2-aminoprop-2-enoate + H2O + H+ in the cytosol. SERDA, encoded by k141_187_22.
- 2-aminoprop-2-enoate + H2O + H+ → Ammonium + Pyruvate in the cytosol. APDH, no gene assigned.
- L-Serine → H+ + Ammonia + Pyruvate in the cytosol. L-serine ammonia-lyase (EC 4.3.1.15, 4.3.1.17, 4.3.1.19), encoded by k141_112_22. Rhea 19169, 19170; KEGG R00220, R00223; MetaNetX MNXR104339.

Genes: k141_84_118, k141_84_24, k141_260_27, k141_226_53, k141_84_72, k141_187_81, k141_187_22, k141_112_22